neurosporene biosynthesis in Stanieria cyanosphaera
Subsystem of Stanieria-Cyanosphaera (paromita98/RECONSTRUCTION-OF-GENOME-SCALE-METABOLIC-MODEL), a genome-scale metabolic model of Stanieria cyanosphaera. It holds 3 reactions and 1 gene.

1. Geranylgeranyl-diphosphate:geranylgeranyl-diphosphate geranylgeranyltransferase (rxn01489_c0), EC 2.5.1.32
   2 Geranylgeranyl diphosphate -> PPi + H+ + Prephytoene diphosphate  (cytosol)
   Genes: NC_019748_1_3722590_3721667

2. prephytoene diphosphate:geranylgeranyl-diphosphate geranylgeranyltransferase (rxn02945_c0), EC 2.5.1.32
   Prephytoene diphosphate -> PPi + H+ + 15-cis-Phytoene  (cytosol)
   Genes: NC_019748_1_3722590_3721667

3. prephytoene diphosphate:geranylgeranyl-diphosphate geranylgeranyltransferase (rxn05031_c0), EC 2.5.1.32
   Prephytoene diphosphate -> PPi + H+ + Phytoene  (cytosol)
   Genes: NC_019748_1_3722590_3721667